Nitrogen metabolism in Streptococcus sp. FDAARGOS_520
Subsystem of 2420308.3 (emmamglass/Bacterial_Pathogens_GENRE_Database), a genome-scale metabolic model of Streptococcus sp. FDAARGOS_520. It holds 3 reactions and 9 genes.
The model file names no subsystems; reactions are grouped by the subsystem or pathway that their identifiers have in BiGG, VMH, KEGG or MetaCyc, so a group may be only a fragment of its pathway.
Identifiers like sag:SAG1362 are KEGG genes, often of other species, which seem to stand in for this genome's matching genes.

1. ATP:carbamate phosphotransferase, EC 2.7.2.2
   Carbamate + ATP <-> ADP + Carbamoylphosphate  (cytosol)
   Genes: haxi:HAALTHF_04080n or sag:SAG1362 or sag:SAG1043 or sag:SAG2125 or sag:SAG1042 or sag:SAG2167 or sag:SAG1363

2. ethylnitronate:oxygen 2-oxidoreductase (nitrite-forming), EC 1.13.12.16
   Ethylnitronate + O2 + H+ + FMNH2 <-> H2O + FMN + Acetaldehyde + Nitrite  (cytosol)
   Genes: abut:Ami103574_14870

3. ammonium-hydroxide:NADP+ oxidoreductase, EC 1.7.1.4
   Nitrite + 3 NADH + 4 H+ -> NH4OH + H2O + 3 NAD  (cytosol)
   Genes: hpk:Hprae_0884

Genes: hpk:Hprae_0884, haxi:HAALTHF_04080n, sag:SAG1362, sag:SAG1043, sag:SAG2125, sag:SAG1042, sag:SAG2167, sag:SAG1363, abut:Ami103574_14870